Gut microbiome atlas model msp_1403: Butanoate metabolism
Organism: Blautia sp. 2789STDY5834862 (metagenomic species pangenome msp_1403)
8 reactions.
The model file names no subsystems; reactions are grouped by the subsystem or pathway that their identifiers have in BiGG, VMH, KEGG or MetaCyc, so a group may be only a fragment of its pathway.

1. butyraldehyde:NAD+ oxidoreductase (CoA-acetylating), EC 1.2.1.10, 1.2.1.57
   NAD + CoA + Butanal => NADH + H+ + Butyryl-CoA  (cytosol)

2. 4-Hydroxybutanoate:NAD+ oxidoreductase, EC 1.1.1.61
   NADH + H+ + 4-Oxobutanoate => NAD + 4-Hydroxybutanoate  (cytosol)

3. acetyl-CoA: 4-hydroxybutanoate CoA transferase, EC 2.8.3.-
   Acetyl-CoA + 4-Hydroxybutanoate <=> Acetate + 4-Hydroxybutyryl-CoA  (cytosol)

4. 4-hydroxybutyryl-CoA dehydratase, EC 4.2.1.120
   4-Hydroxybutyryl-CoA <=> H2O + 3-Butenoyl-CoA  (cytosol)

5. Vinylacetyl-CoA delta3-delta2-isomerase, EC 5.3.3.3
   3-Butenoyl-CoA <=> Crotonyl-CoA  (cytosol)

6. rxn02527, EC 1.1.1.-
   NADH + H+ + Butanal => NAD + n-Butanol  (cytosol)

7. rxn02528, EC 1.1.1.-
   NADPH + H+ + Butanal <=> NADP + n-Butanol  (cytosol)

8. 3-Butyn-1-al:NAD+ oxidoreductase, EC 1.2.1.3
   H2O + NAD + 3-Butyn-1-al => NADH + 2 H+ + 3-Butynoate  (cytosol)